One subsystem of SRR22360824_bin.10 (ParkinsonLab/Chicken_microbiome), a genome-scale metabolic model of an organism or community that the file does not name: 3 reactions and 2 genes.

1. L-serine ammonia-lyase, EC 4.3.1.19, 4.2.1.16
   L-Serine → NH3 + Pyruvate  (cytosol)
   Genes: k141_62389_4_969

2. 5,10-methylenetetrahydrofolate:NADP+ oxidoreductase, EC 1.5.1.5
   NADP + 5-10-Methylenetetrahydrofolate ⇌ NADPH + 5-10-Methenyltetrahydrofolate  (cytosol)
   Genes: k141_93119_1717_2559

3. 5,10-Methenyltetrahydrofolate 5-hydrolase(decyclizing), EC 3.5.4.9
   H2O + 5-10-Methenyltetrahydrofolate ⇌ H+ + 10-Formyltetrahydrofolate  (cytosol)
   Genes: k141_93119_1717_2559

Subsystem: purine nucleobases degradation II (anaerobic)